AGORA2 Streptococcus agalactiae FSL S3 268: CoA synthesis
Organism: Streptococcus agalactiae FSL S3 268
10 reactions and 11 genes.

1. 2 dehydropantoate formaldehyde lyase 3 methyl 2 oxobutanoate forming (2DHPL)
   2-Dehydropantoate ⇌ 3-methyl-2-oxobutanoate + formaldehyde  (cytosol)
   Genes: SAG0044_RS114025

2. acyl-carrier protein synthase (ACPS1), EC 2.7.8.7
   apoprotein + Coenzyme A → acyl carrier protein + proton + adenosine 3,5-bismonophosphate(4-)  (cytosol)
   Genes: SAG0044_RS118510 or (WP_000448257.1 or SAG0044_RS118585)

3. 2-dehydropantoate 2-reductase (DPR), EC 1.1.1.169
   2-Dehydropantoate + proton + Nicotinamide adenine dinucleotide phosphate - reduced → Nicotinamide adenine dinucleotide phosphate + (R)-Pantoate  (cytosol)
   Genes: 1154802.3.644.peg

4. Pantothenate Kinase (PNTK), EC 2.7.1.33
   ATP + (R)-Pantothenate → D-4-Phosphopantothenate + ADP + proton  (cytosol)
   Genes: 1154802.3.172_7.peg

5. Phosphopantothenate-Cysteine Ligase (PPNCL3), EC 6.3.2.-, 6.3.2.5
   D-4-Phosphopantothenate + ATP + L-cysteine → N-((R)-4-Phosphopantothenoyl)-L-cysteine + AMP + proton + Diphosphate  (cytosol)
   Genes: SAG0044_RS118045

6. Phosphopantothenoylcysteine Decarboxylase (PPCDC), EC 4.1.1.36
   N-((R)-4-Phosphopantothenoyl)-L-cysteine + proton → Carbon dioxide + Pantetheine 4-phosphate  (cytosol)
   Genes: 1154802.3.631.peg

7. Phosphopantetheine Adenylyltransferase (Ec 2.7.7.3) (PTPAT)
   ATP + proton + Pantetheine 4-phosphate → Dephospho-CoA + Diphosphate  (cytosol)
   Genes: 1154802.3.42_15.peg

8. Dephospho Coenzyme A Kinase (DPCOAK), EC 2.7.1.24
   ATP + Dephospho-CoA → ADP + Coenzyme A + proton  (cytosol)
   Genes: 1154802.3.906_12.peg

9. ATP:Pantothenate 4-Phosphotransferase (r0578), EC 2.7.1.33
   ATP + pantetheine ⇌ ADP + proton + Pantetheine 4-phosphate  (cytosol)
   Genes: 1154802.3.172_7.peg

10. (R)-4-Phosphopantothenate:L-Cysteine Ligase Ec:6.3.2.5 (r0671)
   D-4-Phosphopantothenate + CTP + L-cysteine → N-((R)-4-Phosphopantothenoyl)-L-cysteine + CMP + proton + Diphosphate  (cytosol)
   Genes: 1154802.3.630.peg

Genes: SAG0044_RS114025, SAG0044_RS118510, WP_000448257.1, SAG0044_RS118585, 1154802.3.906_12.peg, 1154802.3.644.peg, 1154802.3.172_7.peg, 1154802.3.631.peg, SAG0044_RS118045, 1154802.3.42_15.peg, 1154802.3.630.peg